Pathway: Aminoacyl-tRNA biosynthesis - Curtobacterium sp. 458
KEGG pathway curb00970
Organism: Curtobacterium sp. 458 (Prokaryotes > Bacteria > Actinomycetota > Curtobacterium)
Projected from a reference pathway through KEGG orthologs, so not all of it need apply to this organism.
Only part of this genome's gene assignments is listed here.
Class: Genetic Information Processing > Translation

Reactions:
* L-Tyrosine => L-Tyrosyl-tRNA(Tyr). ATP + L-Tyrosine + tRNA(Tyr) <=> AMP + Diphosphate + L-Tyrosyl-tRNA(Tyr) (R02918, EC 6.1.1.1). Catalysed by tyrosyl-tRNA synthetase: tyrS (QPJ90_07490).
* L-Arginine => L-Arginyl-tRNA(Arg). ATP + L-Arginine + tRNA(Arg) <=> AMP + Diphosphate + L-Arginyl-tRNA(Arg) (R03646, EC 6.1.1.19). Catalysed by arginyl-tRNA synthetase: argS (QPJ90_12685).
* L-Asparaginyl-tRNA(Asn) => L-Aspartyl-tRNA(Asn). L-Asparaginyl-tRNA(Asn) + L-Glutamate + Orthophosphate + ADP <=> L-Aspartyl-tRNA(Asn) + L-Glutamine + ATP + H2O (R04212, EC 6.3.5.6). Catalysed by aspartyl-tRNA(Asn)/glutamyl-tRNA(Gln) amidotransferase subunit B: gatB (QPJ90_00135); aspartyl-tRNA(Asn)/glutamyl-tRNA(Gln) amidotransferase subunit C: gatC (QPJ90_00145).
* Glutaminyl-tRNA => L-Glutamyl-tRNA(Gln). Glutaminyl-tRNA + L-Glutamate + Orthophosphate + ADP <=> L-Glutamyl-tRNA(Gln) + L-Glutamine + ATP + H2O (R03905, EC 6.3.5.7). Catalysed by aspartyl-tRNA(Asn)/glutamyl-tRNA(Gln) amidotransferase subunit B: gatB; aspartyl-tRNA(Asn)/glutamyl-tRNA(Gln) amidotransferase subunit C: gatC.
* L-Lysine => L-Lysyl-tRNA. ATP + L-Lysine + tRNA(Lys) <=> AMP + Diphosphate + L-Lysyl-tRNA (R03658, EC 6.1.1.6). Catalysed by lysyl-tRNA synthetase, class II: lysS (QPJ90_04205).
* L-Methionyl-tRNA + 10-Formyltetrahydrofolate <=> Tetrahydrofolate + N-Formylmethionyl-tRNA (R03940, EC 2.1.2.9). Catalysed by methionyl-tRNA formyltransferase: fmt (QPJ90_13090).
* L-Phenylalanine => L-Phenylalanyl-tRNA(Phe). ATP + L-Phenylalanine + tRNA(Phe) <=> AMP + Diphosphate + L-Phenylalanyl-tRNA(Phe) (R03660, EC 6.1.1.20). Catalysed by phenylalanyl-tRNA synthetase beta chain: pheT (QPJ90_07445).
* L-Serine => L-Seryl-tRNA(Ser). ATP + L-Serine + tRNA(Ser) <=> AMP + Diphosphate + L-Seryl-tRNA(Ser) (R03662, EC 6.1.1.11). Catalysed by seryl-tRNA synthetase: serS (QPJ90_08920).
* L-Tryptophan => L-Tryptophanyl-tRNA(Trp). ATP + L-Tryptophan + tRNA(Trp) <=> AMP + Diphosphate + L-Tryptophanyl-tRNA(Trp) (R03664, EC 6.1.1.2). Catalysed by tryptophanyl-tRNA synthetase: trpS (QPJ90_11125).
* L-Glutamate => L-Glutamyl-tRNA(Glu). tRNA(Glu) + L-Glutamate + ATP <=> L-Glutamyl-tRNA(Glu) + Diphosphate + AMP (R05578, EC 6.1.1.17). Catalysed by glutamyl-tRNA synthetase: gltX (QPJ90_11800).
* L-Serine => L-Seryl-tRNA(Sec). ATP + L-Serine + tRNA(Sec) <=> AMP + Diphosphate + L-Seryl-tRNA(Sec) (R08218, EC 6.1.1.11). Catalysed by seryl-tRNA synthetase: serS.
